SRR22360819_bin.4 (ParkinsonLab/Chicken_microbiome): anteiso-branched-chain fatty acid biosynthesis
Organism: an organism or community that the file does not name
23 reactions and 3 genes.

1. Butyryl-[acyl-carrier protein]:malonyl-CoA C-acyltransferase(decarboxylating, oxoacyl- and enoyl-reducing) (rxn05322_c0), EC 1.3.1.9
   H+ + NADH + But-2-enoyl-[acyl-carrier protein] → NAD + Butyryl-ACP  (cytosol)
   Genes: k141_151766_993_100

2. butyryl-[acyl-carrier protein]:malonyl-[acyl-carrier-protein] C-acyltransferase (decarboxylating) (rxn05346_c0), EC 2.3.1.179, 2.3.1.41
   H+ + Butyryl-ACP + Malonyl-acyl-carrierprotein- → CO2 + ACP + 3-Oxohexanoyl-[acp]  (cytosol)
   Genes: k141_155425_738_1967

3. 3-oxoacyl-[acyl-carrier-protein] synthase III, beta-ketoacyl-ACP synthase III / 3-ketoacyl-acyl carrier protein synthase III (KAS III) (rxn31225_c0), EC 2.3.1.179
   Acetyl-CoA + ACP ⇌ CoA + Acetyl-ACP  (cytosol)
   Genes: k141_155425_738_1967

4. Acyl-[acyl-carrier-protein]:malonyl-[acyl-carrier-protein] C-acyltransferase (decarboxylating) (rxn05347_c0), EC 2.3.1.179, 2.3.1.41
   H+ + Malonyl-acyl-carrierprotein- + Acetyl-ACP → CO2 + ACP + Acetoacetyl-ACP  (cytosol)
   Genes: k141_155425_738_1967

5. Tetradecanoyl-[acyl-carrier protein]:malonyl-CoA C-acyltransferase(decarboxylating, oxoacyl- and enoyl-reducing) (rxn05323_c0), EC 1.3.1.9
   H+ + NADH + (2E)-Tetradecenoyl-[acp] → NAD + Myristoyl-ACP  (cytosol)
   Genes: k141_151766_993_100

6. Tetradecanoyl-[acyl-carrier protein]:malonyl-[acyl-carrier-protein] C-acyltransferase (decarboxylating) (rxn05344_c0), EC 2.3.1.179, 2.3.1.41
   H+ + Myristoyl-ACP + Malonyl-acyl-carrierprotein- → CO2 + ACP + 3-oxohexadecanoyl-acp  (cytosol)
   Genes: k141_155425_738_1967

7. Dodecanoyl-[acyl-carrier protein]:malonyl-CoA C-acyltransferase(decarboxylating, oxoacyl- and enoyl-reducing) (rxn05324_c0), EC 1.3.1.9
   H+ + NADH + (2E)-Dodecenoyl-[acp] → NAD + Dodecanoyl-ACP  (cytosol)
   Genes: k141_151766_993_100

8. dodecanoyl-[acyl-carrier-protein]:malonyl-[acyl-carrier-protein] C-acyltransferase (decarboxylating) (rxn05345_c0), EC 2.3.1.179, 2.3.1.41
   H+ + Dodecanoyl-ACP + Malonyl-acyl-carrierprotein- → CO2 + ACP + 3-oxotetradecanoyl-acp  (cytosol)
   Genes: k141_155425_738_1967

9. Dodecanoyl-[acyl-carrier-protein] hydrolase (rxn06556_c0), EC 3.1.2.21
   H2O + Dodecanoyl-ACP → H+ + ACP + ddca  (cytosol)
   Genes: k141_91140_3091_923

10. Octanoyl-[acyl-carrier protein]:malonyl-CoA C-acyltransferase(decarboxylating, oxoacyl- and enoyl-reducing) (rxn05325_c0), EC 1.3.1.9
   H+ + NADH + (2E)-Octenoyl-[acp] → NAD + Octanoyl-ACP  (cytosol)
   Genes: k141_151766_993_100

11. Octanoyl-[acyl-carrier protein]:malonyl-[acyl-carrier-protein] C-acyltransferase (decarboxylating) (rxn05343_c0), EC 2.3.1.179, 2.3.1.41
   H+ + Octanoyl-ACP + Malonyl-acyl-carrierprotein- → CO2 + 3-oxodecanoyl-acp + ACP  (cytosol)
   Genes: k141_155425_738_1967

12. Hexanoyl-[acyl-carrier protein]:malonyl-CoA C-acyltransferase(decarboxylating, oxoacyl- and enoyl-reducing) (rxn05326_c0), EC 1.3.1.9
   H+ + NADH + (2E)-Hexenoyl-[acp] → NAD + Hexanoyl-ACP  (cytosol)
   Genes: k141_151766_993_100

13. hexanoyl-[acyl-carrier protein]:malonyl-[acyl-carrier-protein] C-acyltransferase (decarboxylating) (rxn05350_c0), EC 2.3.1.179, 2.3.1.41
   H+ + Hexanoyl-ACP + Malonyl-acyl-carrierprotein- → CO2 + ACP + 3-oxooctanoyl-acp  (cytosol)
   Genes: k141_155425_738_1967

14. Decanoyl-[acyl-carrier protein]:malonyl-CoA C-acyltransferase(decarboxylating, oxoacyl- and enoyl-reducing) (rxn05327_c0), EC 1.3.1.9
   H+ + NADH + (2E)-Decenoyl-[acp] → NAD + Decanoyl-ACP  (cytosol)
   Genes: k141_151766_993_100

15. Decanoyl-[acyl-carrier protein]:malonyl-[acyl-carrier-protein] C-acyltransferase (decarboxylating) (rxn05348_c0), EC 2.3.1.179, 2.3.1.41
   H+ + Decanoyl-ACP + Malonyl-acyl-carrierprotein- → CO2 + ACP + 3-oxododecanoyl-acp  (cytosol)
   Genes: k141_155425_738_1967

16. Hexadecanoyl-[acyl-carrier protein]:malonyl-CoA C-acyltransferase(decarboxylating, oxoacyl- and enoyl-reducing) (rxn05328_c0), EC 1.3.1.9
   H+ + NADH + (2E)-Hexadecenoyl-[acp] → NAD + hexadecanoyl-acp  (cytosol)
   Genes: k141_151766_993_100

17. acyl-[acyl-carrier-protein]:NAD+ oxidoreductase (rxn05994_c0), EC 1.3.1.9
   H+ + NADH + trans-2,3-Dehydroacyl-[acyl-carrier protein] → NAD + Acyl-[acyl-carrier protein]  (cytosol)
   Genes: k141_151766_993_100

18. rxn07579 (rxn07579_c0), EC 1.3.1.9
   H+ + NADH + (2E)-Octadecenoyl-[acp] → NAD + Stearoyl-[acyl-carrier protein]  (cytosol)
   Genes: k141_151766_993_100

19. enoyl-[acyl-carrier-protein] reductase (NADH) (n-C12:1) (rxn08386_c0), EC 1.3.1.9
   H+ + NADH + trans-3-cis-5-dodecenoyl-[acyl-carrier protein] ⇌ NAD + cis-dodec-5-enoyl-[acyl-carrier protein]  (cytosol)
   Genes: k141_151766_993_100

20. enoyl-[acyl-carrier-protein] reductase (NADH) (n-C14:1) (rxn08390_c0), EC 1.3.1.9
   H+ + NADH + trans-3-cis-7-myristoleoyl-[acyl-carrier protein] ⇌ NAD + Tetradecenoyl-ACP  (cytosol)
   Genes: k141_151766_993_100

21. trans hexadecenoyl-[acp] reductase (rxn08392_c0), EC 1.3.1.9
   H+ + NADH + (2E)-Hexadecenoyl-[acp] → NAD + Palmitoyl-ACP  (cytosol)
   Genes: k141_151766_993_100

22. enoyl-[acyl-carrier-protein] reductase (NADH) (n-C16:1) (rxn08394_c0), EC 1.3.1.9
   H+ + NADH + trans-3-cis-9-palmitoleoyl-[acyl-carrier protein] ⇌ NAD + Hexadecenoyl-ACP  (cytosol)
   Genes: k141_151766_993_100

23. enoyl-[acyl-carrier-protein] reductase (NADH) (n-C18:1) (rxn08398_c0), EC 1.3.1.9
   H+ + NADH + trans-3-cis-11-vacceoyl-[acyl-carrier protein] ⇌ NAD + Octadecenoyl-ACP  (cytosol)
   Genes: k141_151766_993_100

Genes: k141_151766_993_100, k141_155425_738_1967, k141_91140_3091_923